MetaCyc:inosine-5'-phosphate biosynthesis II in an organism or community that the file does not name
Subsystem of Model Exported from COBRA Toolbox (emilpaulitz/PCM), a genome-scale metabolic model of an organism or community that the file does not name. It holds 8 reactions and 5 genes.

1. PIMCAR carboxy-lyase (PIMCARCL_h), EC 4.1.1.21
   5-Aminoimidazole ribonucleotide + CO2, carbon dioxide + 0.209747 prot_G00570 → H+, proton + 5-amino-1-(5-phosphonato-D-ribosyl)imidazolium-4-carboxylate  (chloroplast)
   Genes: ATN13_2G36690

2. 1-(5-phospho-D-ribosyl)-5-amino-4-imidazolecarboxylate carboxy-lyase (R04209), EC 4.1.1.21
   H+, proton + 5-amino-1-(5-phosphonato-D-ribosyl)imidazolium-4-carboxylate + 0.209747 prot_G00570 → 5-Aminoimidazole ribonucleotide + CO2, carbon dioxide  (chloroplast)
   Genes: ATN13_2G36690

3. 1-(5-phospho-D-ribosyl)-5-amino-4-imidazolecarboxylate carboxy-lyase (reversible) (R04209_REV), EC 4.1.1.21
   5-Aminoimidazole ribonucleotide + CO2, carbon dioxide + 0.209747 prot_G00570 → H+, proton + 5-amino-1-(5-phosphonato-D-ribosyl)imidazolium-4-carboxylate  (chloroplast)
   Genes: ATN13_2G36690

4. SAICAR synthetase (SAICARS_h), EC 6.3.2.6
   Adenosine 5-triphosphate + Aspartate + 5-amino-1-(5-phosphonato-D-ribosyl)imidazolium-4-carboxylate + 0.138602 prot_G00837 → Adenosine 5-diphosphate + Orthophosphate + 2 H+, proton + (2S)-2-[5-amino-1-(5-O-phosphonato-beta-D-ribosyl)imidazole-4-carboxamido]succinate  (chloroplast)
   Genes: ATN13_3G30390

5. 1-(5'-phosphoribosyl)-5-amino-4-(N-succinocarboxamide)-imidazole AMP-lyase (R04559_EXP_1), EC 4.3.2.2
   (2S)-2-[5-amino-1-(5-O-phosphonato-beta-D-ribosyl)imidazole-4-carboxamido]succinate + 1.83415 prot_G00200 → 5-amino-1-(5-phospho-D-ribosyl)imidazole-4-carboxamide + Fumarate  (chloroplast)
   Genes: ATN13_1G41600

6. 1-(5'-phosphoribosyl)-5-amino-4-(N-succinocarboxamide)-imidazole AMP-lyase (R04559_EXP_2), EC 4.3.2.2
   (2S)-2-[5-amino-1-(5-O-phosphonato-beta-D-ribosyl)imidazole-4-carboxamido]succinate + 1.85307 prot_G01165 → 5-amino-1-(5-phospho-D-ribosyl)imidazole-4-carboxamide + Fumarate  (chloroplast)
   Genes: ATN13_4G25710

7. IMP 1,2-hydrolase (decyclizing) (R01127), EC 3.5.4.10
   H2O, water + Inosine 5-Monophosphate + 1.74961 prot_G00535 → 5-Formamidoimidazole-4-carboxamide ribotide  (chloroplast)
   Genes: ATN13_2G34120

8. IMP 1,2-hydrolase (decyclizing) (reversible) (R01127_REV), EC 3.5.4.10
   5-Formamidoimidazole-4-carboxamide ribotide + 1.74961 prot_G00535 → H2O, water + Inosine 5-Monophosphate  (chloroplast)
   Genes: ATN13_2G34120